AGORA2 Escherichia coli O26 H11 str CVM10026: Fatty acid oxidation
Organism: Escherichia coli O26 H11 str CVM10026
10 reactions and 7 genes.

1. acetyl-CoA C-acyltransferase (butanoyl-CoA) (r), EC 2.3.1.16
   Acetyl-CoA + Butanoyl-CoA <-> 3-Oxohexanoyl-CoA + CoA  (cytosol)
   Genes: (BC59_RS18500 or BC59_RS02370) or (BC59_RS26130 or BC59_RS18500 or BC59_RS02370)

2. acetyl-CoA C-acyltransferase (hexanoyl-CoA) (r), EC 2.3.1.16
   Acetyl-CoA + Hexanoyl-CoA (n-C6:0CoA) <-> 3-Oxooctanoyl-CoA + CoA  (cytosol)
   Genes: BC59_RS18500 or BC59_RS02370

3. acetyl-CoA C-acyltransferase (octanoyl-CoA) (r), EC 2.3.1.16
   Acetyl-CoA + Octanoyl-CoA (n-C8:0CoA) <-> 3-Oxodecanoyl-CoA + CoA  (cytosol)
   Genes: BC59_RS02370 or BC59_RS18500

4. acetyl-CoA C-acyltransferase (decanoyl-CoA) (r), EC 2.3.1.16
   Acetyl-CoA + Decanoyl-CoA (n-C10:0CoA) <-> 3-Oxododecanoyl-CoA + CoA  (cytosol)
   Genes: BC59_RS18500 or BC59_RS02370

5. acetyl-CoA C-acyltransferase (dodecanoyl-CoA) (r), EC 2.3.1.16
   Acetyl-CoA + Dodecanoyl-CoA (n-C12:0CoA) <-> 3-Oxotetradecanoyl-CoA + CoA  (cytosol)
   Genes: BC59_RS02370 or BC59_RS18500

6. acetyl-CoA C-acyltransferase (tetradecanoyl-CoA) (r), EC 2.3.1.16
   Acetyl-CoA + Tetradecanoyl-CoA (n-C14:0CoA) <-> 3-oxopalmitoyl-CoA(4-) + CoA  (cytosol)
   Genes: BC59_RS02370 or BC59_RS18500

7. Acetyl Coenzyme A Acp Transacylase, EC 2.3.1.38
   acyl carrier protein + Acetyl-CoA <-> Acetyl-ACP + CoA  (cytosol)
   Genes: BC59_RS03640 and BC59_RS03660

8. Butyrobetainyl-CoA conversion to crotonobetainyl-CoA
   gamma-butyrobetainyl-CoA + NAD+ <-> crotonobetainyl-CoA + H+ + NADH  (cytosol)

9. crotonobetainyl-CoA: carnitine CoA transferase, EC 2.8.3.21
   L-Carnitine + crotonobetainyl-CoA <-> L-Carnitinyl-CoA + crotonobetaine  (cytosol)
   Genes: BC59_RS00320

10. Malonyl Coenzyme A-Acp Transacylase, EC 2.3.1.85
   acyl carrier protein + Malonyl-CoA <-> CoA + Malonyl-[acyl-carrier protein]  (cytosol)
   Genes: BC59_RS03645

Genes: BC59_RS18500, BC59_RS02370, BC59_RS26130, BC59_RS03640, BC59_RS03660, BC59_RS00320, BC59_RS03645